A KEGG organism pathway
Organism: Miniphocaeibacter halophilus (Prokaryotes > Bacteria > other Bacillota > Miniphocaeibacter)
Genes are placed on KEGG's reference pathway by orthology. The organism may not use every step.

Reactions
Hydrogen sulfide => L-Cysteine. O-Acetyl-L-serine + Hydrogen sulfide <=> L-Cysteine + Acetate (R00897, EC 2.5.1.47). Catalysed by cysteine synthase: cysK (JFY71_07080).

The pathway described above: Sulfur cycle - Miniphocaeibacter halophilus
KEGG pathway mhap01320
Class: Pathway map

Modules complete in this genome
Cysteine biosynthesis, serine => cysteine (M00021)
